Exchange/demand reaction in Bacillus cereus H3081 97
Subsystem of AGORA2 Bacillus cereus H3081 97, a genome-scale metabolic model of Bacillus cereus H3081 97, version 2.01. It holds 205 reactions and 94 genes.

1. Demand for ATP, Cytosolic
   ATP + H2O → ADP + H+ + phosphate  (cytosol)

2. DNA replication
   → DNA replication  (cytosol)
   Genes: WP_000520751.1 and BCH308197_RS20655 and BCH308197_RS23520 and BCH308197_RS12755 and (BCH308197_RS11880 or WP_001282850.1) and BCH308197_RS26905 and BCH308197_RS03385 and BCH308197_RS03390 and unknown gene and BCH308197_RS10740 and BCH308197_RS10735 and (BCH308197_RS02685 or BCH308197_RS27295 or BCH308197_RS06555) and (BCH308197_RS11900 or BCH308197_RS01445 or BCH308197_RS27755) and unknown genes and (BCH308197_RS11905 or BCH308197_RS01230 or WP_000428025.1) and BCH308197_RS25640 and (WP_000640869.1 or BCH308197_RS27400) and (WP_000435993.1 or BCH308197_RS11885) and BCH308197_RS19095 and (BCH308197_RS20645 or WP_000376223.1) and (BCH308197_RS11985 or WP_000981967.1 or WP_012552747.1 or BCH308197_RS28280) and BCH308197_RS16730

3. Protein biosynthesis
   → Protein biosynthesis  (cytosol)
   Genes: (BCH308197_RS16585 or BCH308197_RS24550) and unknown gene and BCH308197_RS23870 and unknown genes and BCH308197_RS12750 and BCH308197_RS23840 and (BCH308197_RS22075 or BCH308197_RS06405) and BCH308197_RS26840 and BCH308197_RS25740 and BCH308197_RS11990 and unknown genes and BCH308197_RS03465 and BCH308197_RS26850 and (BCH308197_RS08100 or BCH308197_RS16870) and BCH308197_RS13340 and BCH308197_RS13145 and unknown gene and (WP_000598791.1 or BCH308197_RS16720) and BCH308197_RS12005 and unknown gene and BCH308197_RS19385 and BCH308197_RS13330 and unknown gene and BCH308197_RS22475 and unknown genes and BCH308197_RS13405 and unknown genes and BCH308197_RS24720 and unknown genes and BCH308197_RS22470 and BCH308197_RS26855 and unknown genes and BCH308197_RS26830 and (WP_000655442.1 or BCH308197_RS23350) and BCH308197_RS26040 and (BCH308197_RS13140 or BCH308197_RS08080) and unknown gene and BCH308197_RS25730 and BCH308197_RS11910 and unknown gene and BCH308197_RS03460 and unknown genes and BCH308197_RS26860 and (BCH308197_RS23730 or BCH308197_RS12850) and BCH308197_RS11980 and BCH308197_RS26835 and unknown gene and (BCH308197_RS12555 or BCH308197_RS08130) and BCH308197_RS03470 and BCH308197_RS23280 and unknown gene and BCH308197_RS23865 and (BCH308197_RS25680 or BCH308197_RS03620) and BCH308197_RS13065 and BCH308197_RS22465 and BCH308197_RS23485 and BCH308197_RS20120 and BCH308197_RS02625 and unknown genes and BCH308197_RS16675 and BCH308197_RS17010

4. RNA transcription
   → RNA transcription  (cytosol)
   Genes: BCH308197_RS06685 and (BCH308197_RS11915 or WP_000726629.1) and unknown genes and BCH308197_RS26160 and unknown gene and BCH308197_RS12040 and BCH308197_RS12045 and BCH308197_RS26555 and unknown genes

Boundary reactions, cytosol, leaves the system: 2-(Hydroxymethyl)phenol; 4-Hydroxy-benzyl alcohol; 5-deoxyribose; 5-Methylthio-D-ribose; Hydroquinone; Biotin; teichuronic acid (GlcA + GalNac, 45 repeating unit).

Boundary reactions, cytosol, both ways: 4,5-dihydroxy-2,3-pentanedione; Produced biomass; Peptidoglycan polymer (n-1 subunits).

Boundary reactions, extracellular space, both ways: meso-2,6-Diaminoheptanedioate; 2-Hydroxyphenylacetate; 2-Oxobutanoate; 5-Aminosalicylic Acid (Mesalamine); 5-Fluorouracil; 7-Aminoclonazepam; chenodeoxycholate; L-cysteate(1-); Tyr-194 of apo-glycogenin protein (primer for glycogen synthesis); Acetate; N-Acetyl-5-Aminosalicylic Acid; Acetoacetate; Acetaldehyde; N-acetyl-D-glucosamine; N-Acetylisoniazid; (R)-Acetoin; Adenosine; D-alanine; L-alanine; L-alanyl-L-aspartate; L-alanyl-L-glutamine; L-alanyl-L-glutamate; L-alanylglycine; L-alanyl-L-histidine; L-alanyl-L-leucine; L-alanyl-L-threonine; 7-Amino Nitrozepam; L-arabinose; Arbutin; L-arginine; Arsenobetaine; L-asparagine; arsenite; arsenate; L-aspartate; (R)-3-hydroxybutyrate; R R 2 3 Butanediol; Biotin; Butyrate; butanesulfonate; benzoate; Benzamide; calcium(2+); Cadmium; cellobiose; L-cysteinylglycine; Chloramphenicol; Choline; Cholate; Citrate; Chloride; Carbon dioxide; Co2+; crotonobetaine; Cu2+; L-cysteine; Cytidine; Clonazepam; 2-deoxyadenosine; deoxycholic acid; Deoxycytidine; Dextrin; Gemcitabine; 2,2-Difluorodeoxyuridine; glycochenodeoxycholate; Deoxyguanosine; Deoxyinosine; 2-deoxy-D-ribose; Deoxyuridine; ethanesulfonate; Ethanol; 5-Fluorocytosine; Fe2+; Fe3+; Ferrichrome; Formate; D-Fructose; Fumarate; galactitol; D-Glucosamine; gamma-butyrobetaine; glycolaldehyde; glycocholate; D-glucose; D-gluconate; L-glutamine; L-glutamate; Glycine; Glycyl-L-asparagine; Glycyl-L-aspartate; glycine betaine; Glycerol; Glycerol 3-phosphate; Gly-Cys; Glycyl-L-glutamine; Glycyl-L-glutamate; glycogen, structure 2 (glycogenin-1,6-{7[1,4-Glc], 4[1,4-Glc]}); glycogen, structure 4 (glycogenin-1,6-{2[1,4-Glc], [1,4-Glc]}); glycogen, structure 5 (glycogenin-2[1,4-Glc]); Glycylleucine; Glycyl-L-methionine; Glycylphenylalanine; Glycylproline; Glycyl-L-tyrosine; proton; Water; Hydrogen sulfide; hexanesulfonate; Hg2+; L-histidine; Hypoxanthine; L-isoleucine; Inosine; Isethionic acid; Isoniazid; potassium; Kestose (2 fru, 1 glc inulin-type fructo-oligosaccharide); Kestopentaose (4 fru, 1 glc inulin-type fructo-oligosaccharide); Kestotetraose (3 fru, 1 glc inulin-type fructo-oligosaccharide); D-lactate; L-lactate; L-leucine; L-lysine; L-malate; Maltose; Maltohexaose; maltotriose; D-Mannose; methanol; D-Methionine; L-methionine; L-methionyl-L-alanine; L-methionine-R-sulfoxide; L-Methionine Sulfoxide; magnesium; Mn2+; D-Mannitol; Molybdate; 3-(n-Morpholino)Propanesulfonic Acid; Menaquinone 7; Menaquinone 8; methanesulfonate; Sodium; Nitrosochloramphenicol; Ammonium; NMN; Nitrite; Nitrate; Nitrazepam, Benzalin, Neozepam; O2.

Boundary reactions, extracellular space, both ways: Ornithine; Orotate; oxalate(2-); Lead; L-phenylalanine; Protoheme; hydrogenphosphate; (R)-Pantothenate; Diphosphate; L-proline; Putrescine; Pyruvate; R406; R788 (Fostamatinib); D-ribose; Salicin; D-glucitol; D-serine; L-serine; sulfate; Spermidine; starch, structure 1 (1,6-{7[1,4-Glc], 4[1,4-Glc]}); starch, structure 2 (1,6-{2[1,4-Glc], [1,4-Glc]}); Succinate; Sucrose; sulfoacetate; Taurine; taurocholate; taurochenodeoxycholate; Taurodeoxycholic acid; Thiamin; L-threonine; Thymidine; Trehalose; L-tryptophan; L-tyrosine; uracil; Uridine; L-valine; Xanthine; Zinc.

Genes: WP_000520751.1, BCH308197_RS20655, BCH308197_RS23520, BCH308197_RS12755, BCH308197_RS11880, WP_001282850.1, BCH308197_RS26905, BCH308197_RS03385, BCH308197_RS03390, BCH308197_RS10740, BCH308197_RS10735, BCH308197_RS02685, BCH308197_RS27295, BCH308197_RS06555, BCH308197_RS11900, BCH308197_RS01445, BCH308197_RS27755, BCH308197_RS11905, BCH308197_RS01230, WP_000428025.1, BCH308197_RS25640, WP_000640869.1, BCH308197_RS27400, WP_000435993.1, BCH308197_RS11885, BCH308197_RS19095, BCH308197_RS20645, WP_000376223.1, BCH308197_RS11985, WP_000981967.1, WP_012552747.1, BCH308197_RS28280, BCH308197_RS16730, BCH308197_RS16585, BCH308197_RS24550, BCH308197_RS23870, BCH308197_RS12750, BCH308197_RS23840, BCH308197_RS22075, BCH308197_RS06405, BCH308197_RS26840, BCH308197_RS25740, BCH308197_RS11990, BCH308197_RS03465, BCH308197_RS26850, BCH308197_RS08100, BCH308197_RS16870, BCH308197_RS13340, BCH308197_RS13145, WP_000598791.1, BCH308197_RS16720, BCH308197_RS12005, BCH308197_RS19385, BCH308197_RS13330, BCH308197_RS22475, BCH308197_RS13405, BCH308197_RS24720, BCH308197_RS22470, BCH308197_RS26855, BCH308197_RS26830, WP_000655442.1, BCH308197_RS23350, BCH308197_RS26040, BCH308197_RS13140, BCH308197_RS08080, BCH308197_RS25730, BCH308197_RS11910, BCH308197_RS03460, BCH308197_RS26860, BCH308197_RS23730, BCH308197_RS12850, BCH308197_RS11980, BCH308197_RS26835, BCH308197_RS12555, BCH308197_RS08130, BCH308197_RS03470, BCH308197_RS23280, BCH308197_RS23865, BCH308197_RS25680, BCH308197_RS03620, BCH308197_RS13065, BCH308197_RS22465, BCH308197_RS23485, BCH308197_RS20120, BCH308197_RS02625, BCH308197_RS16675, BCH308197_RS17010, BCH308197_RS06685, BCH308197_RS11915, WP_000726629.1, BCH308197_RS26160, BCH308197_RS12040, BCH308197_RS12045, BCH308197_RS26555